Pantothenate and CoA biosynthesis in an organism or community that the file does not name
Subsystem of outputB (diCenzo-GC/Tn-Core), a genome-scale metabolic model of an organism or community that the file does not name. It holds 10 reactions and 7 genes.
The model file names no subsystems; reactions are grouped by the subsystem or pathway that their identifiers have in BiGG, VMH, KEGG or MetaCyc, so a group may be only a fragment of its pathway.

reaction | equation | compartment | EC | gene rule | PMID
rxn12510_c0: ATP:pantothenate 4'-phosphotransferase | ATP + PAN ⇌ ADP + 4-phosphopantothenate | cytosol | 2.7.1.33 | smc02567 | -
rxn09177_c0: phosphopantothenate-cysteine ligase | L-Cysteine + CTP + 4-phosphopantothenate → PPi + CMP + (R)-4'-Phosphopantothenoyl-L-cysteine | cytosol | 6.3.2.5 | smc01161 | -
rxn02341_c0: N-[(R)-4'-Phosphopantothenoyl]-L-cysteine carboxy-lyase | H+ + (R)-4'-Phosphopantothenoyl-L-cysteine → CO2 + Phosphopantetheine | cytosol | 4.1.1.36 | smc01161 and smc01161 | -
rxn02175_c0: ATP:pantetheine-4'-phosphate adenylyltransferase | ATP + Phosphopantetheine ⇌ PPi + Dephospho-CoA | cytosol | 2.7.7.3 | smc01209 | -
rxn00100_c0: ATP:dephospho-CoA 3'-phosphotransferase | ATP + Dephospho-CoA → ADP + CoA | cytosol | 2.7.1.24 | smc02790 | -
rxn12512_c0: 4 Phosphopantothenate L cysteine ligase | ATP + L-Cysteine + 4-phosphopantothenate → PPi + (R)-4'-Phosphopantothenoyl-L-cysteine + AMP | cytosol | 6.3.2.5, 6.3.2.51 | smc01161 | -
rxn02186_c0: 2,3-Dihydroxy-3-methylbutanoate:NADP+ oxidoreductase (isomerizing) | H+ + NADPH + ALCTT ⇌ NADP + 2,3-Dihydroxy-isovalerate | cytosol | 1.1.1.86 | smc04346 | -
rxn00898_c0: 2,3-Dihydroxy-3-methylbutanoate hydro-lyase | 2,3-Dihydroxy-isovalerate → H2O + 3-Methyl-2-oxobutanoate | cytosol | 4.2.1.9 | smc04045 | -
rxn00912_c0: 5,10-Methylenetetrahydrofolate:3-methyl-2-oxobutanoate | H2O + 3-Methyl-2-oxobutanoate + 5-10-Methylenetetrahydrofolate ⇌ Tetrahydrofolate + 2-Dehydropantoate | cytosol | 2.1.2.11 | smc01881 | -
rxn01790_c0: Pantoate NADP 2 oxidoreductase | NADP + Pantoate ⇌ H+ + NADPH + 2-Dehydropantoate | cytosol | 1.1.1.169 | smc04346 | -